One subsystem of HMR_ecModel (SysBioChalmers/EnzymeConstrained_humanModels), a genome-scale metabolic model of an organism or community that the file does not name: 23767 reactions (part 65 of 108).
The model file names no subsystems; reactions are grouped by the subsystem or pathway that their identifiers have in BiGG, VMH, KEGG or MetaCyc, so a group may be only a fragment of its pathway.

reaction | equation | compartment | EC | gene rule | PMID
(No1) | 3,7,24THCA-CoA [peroxisome] + 4.56121e-06 prot_Q9UHK6 [extracellular] -> (24R,25R)3alpha,7alpha,24-trihydroxy-5beta-cholestanoyl-CoA [peroxisome] | several | - | - | -
(No1) | cholesterol [mitochondria] + H+ [mitochondria] + NADPH [mitochondria] + O2 [mitochondria] + 0.0237417 prot_Q02318 [extracellular] -> 27-hydroxycholesterol [mitochondria] + H2O [mitochondria] + NADP+ [mitochondria] | several | - | - | -
(No1) | 27-hydroxycholesterol [cytosol] + H+ [cytosol] + NADPH [cytosol] + O2 [cytosol] + 0.00841751 prot_O75881 [extracellular] -> cholest-5-ene-3beta,7alpha,27-triol [cytosol] + H2O [cytosol] + NADP+ [cytosol] | several | - | - | -
(No1) | cholest-5-ene-3beta,7alpha,27-triol [cytosol] + NAD+ [cytosol] + 0.0015753 prot_Q9H2F3 [extracellular] -> 4-cholesten-7alpha,27-diol-3-one [cytosol] + H+ [cytosol] + NADH [cytosol] | several | - | - | -
(No1) | 4-cholesten-7alpha,27-diol-3-one [cytosol] + H+ [cytosol] + NADPH [cytosol] + O2 [cytosol] + 0.000614915 prot_Q9UNU6 [extracellular] -> 4-cholesten-7alpha,12alpha,27-triol-3-one [cytosol] + H2O [cytosol] + NADP+ [cytosol] | several | - | - | -
(No1) | 4-cholesten-7alpha,12alpha,27-triol-3-one [cytosol] + H+ [cytosol] + NADPH [cytosol] + 0.0014245 prot_P51857 [extracellular] -> 5beta-cholestan-7alpha,12alpha,27-triol-3-one [cytosol] + NADP+ [cytosol] | several | - | - | -
(No1) | 5beta-cholestan-7alpha,12alpha,27-triol-3-one [cytosol] + H+ [cytosol] + NADPH [cytosol] + 0.000661376 prot_P17516 [extracellular] -> 5beta-cholestane-3alpha,7alpha,12alpha,26-tetrol [cytosol] + NADP+ [cytosol] | several | - | - | -
(No1) | 4-cholesten-7alpha,27-diol-3-one [cytosol] + H+ [cytosol] + NADPH [cytosol] + 0.0014245 prot_P51857 [extracellular] -> 5beta-cholestan-7alpha,27-diol-3-one [cytosol] + NADP+ [cytosol] | several | - | - | -
(No1) | 5beta-cholestan-7alpha,27-diol-3-one [cytosol] + H+ [cytosol] + NADPH [cytosol] + 0.000661376 prot_P17516 [extracellular] -> 5beta-cholestane-3alpha,7alpha,26-triol [cytosol] + NADP+ [cytosol] | several | - | - | -
(No1) | 0.00231481 prot_P14060 [extracellular] + pmet_HMR_1783 [endoplasmic reticulum] -> 7alpha-hydroxycholest-4-en-3-one [endoplasmic reticulum] + H+ [endoplasmic reticulum] + NADH [endoplasmic reticulum] | several | - | - | -
(No2) | 0.00231481 prot_P26439 [extracellular] + pmet_HMR_1783 [endoplasmic reticulum] -> 7alpha-hydroxycholest-4-en-3-one [endoplasmic reticulum] + H+ [endoplasmic reticulum] + NADH [endoplasmic reticulum] | several | - | - | -
(No1) | cholesterol [mitochondria] + H+ [mitochondria] + NADPH [mitochondria] + O2 [mitochondria] + 5.4102e-08 prot_O95992 [extracellular] -> 26-hydroxycholesterol [mitochondria] + H2O [mitochondria] + NADP+ [mitochondria] | several | - | - | -
(No1) | 26-hydroxycholesterol [mitochondria] + NADP+ [mitochondria] + 0.00380518 prot_Q02318 [extracellular] -> 3beta-hydroxy-5-cholestenal [mitochondria] + H+ [mitochondria] + NADPH [mitochondria] | several | - | - | -
(No1) | 3beta-hydroxy-5-cholestenal [mitochondria] + H2O [mitochondria] + NADP+ [mitochondria] + 0.00380518 prot_Q02318 [extracellular] -> 3beta-hydroxy-5-cholestene-27-oate [mitochondria] + H+ [mitochondria] + NADPH [mitochondria] | several | - | - | -
(No1) | 3beta-hydroxy-5-cholestene-27-oate [mitochondria] + H+ [mitochondria] + NADPH [mitochondria] + O2 [mitochondria] + 0.00380518 prot_Q02318 [extracellular] -> 3beta,7alpha-dihydroxy-5-cholestenoate [mitochondria] + H2O [mitochondria] + NADP+ [mitochondria] | several | - | - | -
(No1) | 3beta,7alpha-dihydroxy-5-cholestenoate [mitochondria] + NADP+ [mitochondria] + 0.00380518 prot_Q02318 [extracellular] -> 7alpha-hydroxy-3-oxo-4-cholestenoic acid [mitochondria] + H+ [mitochondria] + NADPH [mitochondria] | several | - | - | -
(reversible) (No1) | 3beta-hydroxy-5-cholestene-27-oate [mitochondria] + H+ [mitochondria] + NADPH [mitochondria] + 0.00380518 prot_Q02318 [extracellular] -> 3beta-hydroxy-5-cholestenal [mitochondria] + H2O [mitochondria] + NADP+ [mitochondria] | several | - | - | -
(reversible) (No1) | 3beta-hydroxy-5-cholestenal [mitochondria] + H+ [mitochondria] + NADPH [mitochondria] + 0.00380518 prot_Q02318 [extracellular] -> 26-hydroxycholesterol [mitochondria] + NADP+ [mitochondria] | several | - | - | -
(No1) | 1.17702e-05 prot_P05181 [extracellular] + pmet_HMR_1797 [cytosol] -> cholest-5-ene-3beta,7alpha,27-triol [cytosol] + H2O [cytosol] + NADP+ [cytosol] | several | - | - | -
(No2) | 0.00380518 prot_Q02318 [extracellular] + pmet_HMR_1797 [cytosol] -> cholest-5-ene-3beta,7alpha,27-triol [cytosol] + H2O [cytosol] + NADP+ [cytosol] | several | - | - | -
(No1) | 1.17702e-05 prot_P05181 [extracellular] + pmet_HMR_1798 [mitochondria] -> cholest-5-ene-3beta,7alpha,27-triol [mitochondria] + H2O [mitochondria] + NADP+ [mitochondria] | several | - | - | -
(No1) | cholest-5-ene-3beta,7alpha,27-triol [mitochondria] + NADPH [mitochondria] + O2 [mitochondria] + 0.00380518 prot_Q02318 [extracellular] -> 3beta,7alpha-dihydroxy-5-cholestenoate [mitochondria] + H+ [mitochondria] + H2O [mitochondria] + NADP+ [mitochondria] | several | - | - | -
(No2) | 0.00380518 prot_Q02318 [extracellular] + pmet_HMR_1798 [mitochondria] -> cholest-5-ene-3beta,7alpha,27-triol [mitochondria] + H2O [mitochondria] + NADP+ [mitochondria] | several | - | - | -
(No1) | 1.17702e-05 prot_P05181 [extracellular] + pmet_HMR_1802 [mitochondria] -> 5beta-cholestane-3alpha,7alpha,12alpha,27-tetraol [mitochondria] + H2O [mitochondria] + NADP+ [mitochondria] | several | - | - | -
(reversible) (No1) | 5beta-cholestane-3alpha,7alpha,12alpha,27-tetraol [mitochondria] + NAD+ [mitochondria] + 0.00380518 prot_Q02318 [extracellular] -> 3alpha,7alpha,12alpha-trihydroxy-5beta-cholestan-27-al [mitochondria] + H+ [mitochondria] + NADH [mitochondria] | several | - | - | -
(No1) | 3alpha,7alpha,12alpha-trihydroxy-5beta-cholestan-27-al [mitochondria] + H+ [mitochondria] + NADH [mitochondria] + 0.00380518 prot_Q02318 [extracellular] -> 5beta-cholestane-3alpha,7alpha,12alpha,27-tetraol [mitochondria] + NAD+ [mitochondria] | several | - | - | -
(No1) | 3alpha,7alpha,12alpha-trihydroxy-5beta-cholestan-27-al [mitochondria] + H2O [mitochondria] + 0.00380518 prot_Q02318 [extracellular] -> 5beta-cholestane-3alpha,7alpha,12alpha,27,27-pentaol [mitochondria] | several | - | - | -
(reversible) (No1) | 5beta-cholestane-3alpha,7alpha,12alpha,27,27-pentaol [mitochondria] + 0.00380518 prot_Q02318 [extracellular] -> 3alpha,7alpha,12alpha-trihydroxy-5beta-cholestan-27-al [mitochondria] + H2O [mitochondria] | several | - | - | -
(No2) | 0.00380518 prot_Q02318 [extracellular] + pmet_HMR_1802 [mitochondria] -> 5beta-cholestane-3alpha,7alpha,12alpha,27-tetraol [mitochondria] + H2O [mitochondria] + NADP+ [mitochondria] | several | - | - | -
(No1) | 1.17702e-05 prot_P05181 [extracellular] + pmet_HMR_1804 [cytosol] -> 5beta-cholestane-3alpha,7alpha,12alpha,27,27-pentaol [cytosol] + H2O [cytosol] + NADP+ [cytosol] | several | - | - | -
(No2) | 0.00380518 prot_Q02318 [extracellular] + pmet_HMR_1804 [cytosol] -> 5beta-cholestane-3alpha,7alpha,12alpha,27,27-pentaol [cytosol] + H2O [cytosol] + NADP+ [cytosol] | several | - | - | -
(No1) | 1.17702e-05 prot_P05181 [extracellular] + pmet_HMR_1805 [mitochondria] -> 5beta-cholestane-3alpha,7alpha,12alpha,27,27-pentaol [mitochondria] + H2O [mitochondria] + NADP+ [mitochondria] | several | - | - | -
(No2) | 0.00380518 prot_Q02318 [extracellular] + pmet_HMR_1805 [mitochondria] -> 5beta-cholestane-3alpha,7alpha,12alpha,27,27-pentaol [mitochondria] + H2O [mitochondria] + NADP+ [mitochondria] | several | - | - | -
(No1) | 5beta-cholestan-3alpha,7alpha,12alpha-triol [endoplasmic reticulum] + H+ [endoplasmic reticulum] + NADPH [endoplasmic reticulum] + O2 [endoplasmic reticulum] + 2.17865e-05 prot_P08684 [extracellular] -> 5beta-cholestane-3alpha,7alpha,12alpha,25-tetrol [endoplasmic reticulum] + H2O [endoplasmic reticulum] + NADP+ [endoplasmic reticulum] | several | - | - | -
(No1) | 5beta-cholestane-3alpha,7alpha,12alpha,25-tetrol [endoplasmic reticulum] + H+ [endoplasmic reticulum] + NADPH [endoplasmic reticulum] + O2 [endoplasmic reticulum] + 0.00380518 prot_Q02318 [extracellular] -> 5beta-cholestane-3alpha,7alpha,12alpha,24s,25-pentol [endoplasmic reticulum] + H2O [endoplasmic reticulum] + NADP+ [endoplasmic reticulum] | several | - | - | -
(No1) | 5beta-cholestane-3alpha,7alpha,12alpha,25-tetrol [endoplasmic reticulum] + H+ [endoplasmic reticulum] + NADPH [endoplasmic reticulum] + O2 [endoplasmic reticulum] + 2.17865e-05 prot_P08684 [extracellular] -> 5beta-cholestane-3alpha,7alpha,12alpha,23,25-pentol [endoplasmic reticulum] + H2O [endoplasmic reticulum] + NADP+ [endoplasmic reticulum] | several | - | - | -
(No1) | 5beta-cholestane-3alpha,7alpha,12alpha,25-tetrol [endoplasmic reticulum] + H+ [endoplasmic reticulum] + NADPH [endoplasmic reticulum] + O2 [endoplasmic reticulum] + 2.17865e-05 prot_P08684 [extracellular] -> 5beta-cholestane-3alpha,7alpha,12alpha,24r,25-pentol [endoplasmic reticulum] + H2O [endoplasmic reticulum] + NADP+ [endoplasmic reticulum] | several | - | - | -
(No1) | 5beta-cholestane-3alpha,7alpha,12alpha,25-tetrol [endoplasmic reticulum] + H+ [endoplasmic reticulum] + NADPH [endoplasmic reticulum] + O2 [endoplasmic reticulum] + 2.17865e-05 prot_P08684 [extracellular] -> 5beta-cholestane-3alpha,7alpha,12alpha,25,27-pentol [endoplasmic reticulum] + H2O [endoplasmic reticulum] + NADP+ [endoplasmic reticulum] | several | - | - | -
(No1) | 1.55183e-06 prot_Q9BPX1 [extracellular] + pmet_HMR_1813 [endoplasmic reticulum] -> 5beta-cholestane-3alpha,7alpha,12alpha,24s,25-pentol [endoplasmic reticulum] + NADP+ [endoplasmic reticulum] | several | - | - | -
(No2) | 0.0015753 prot_Q9H2F3 [extracellular] + pmet_HMR_1813 [endoplasmic reticulum] -> 5beta-cholestane-3alpha,7alpha,12alpha,24s,25-pentol [endoplasmic reticulum] + NADP+ [endoplasmic reticulum] | several | - | - | -
(No3) | 1.55183e-06 prot_Q13268 [extracellular] + pmet_HMR_1813 [endoplasmic reticulum] -> 5beta-cholestane-3alpha,7alpha,12alpha,24s,25-pentol [endoplasmic reticulum] + NADP+ [endoplasmic reticulum] | several | - | - | -
(No4) | 1.55183e-06 prot_Q9BUP3 [extracellular] + pmet_HMR_1813 [endoplasmic reticulum] -> 5beta-cholestane-3alpha,7alpha,12alpha,24s,25-pentol [endoplasmic reticulum] + NADP+ [endoplasmic reticulum] | several | - | - | -
(No5) | 4.78927e-05 prot_Q92506 [extracellular] + pmet_HMR_1813 [endoplasmic reticulum] -> 5beta-cholestane-3alpha,7alpha,12alpha,24s,25-pentol [endoplasmic reticulum] + NADP+ [endoplasmic reticulum] | several | - | - | -
(No6) | 0.000925926 prot_Q8IZV5 [extracellular] + pmet_HMR_1813 [endoplasmic reticulum] -> 5beta-cholestane-3alpha,7alpha,12alpha,24s,25-pentol [endoplasmic reticulum] + NADP+ [endoplasmic reticulum] | several | - | - | -
(No7) | 1.55183e-06 prot_Q5I0G3 [extracellular] + pmet_HMR_1813 [endoplasmic reticulum] -> 5beta-cholestane-3alpha,7alpha,12alpha,24s,25-pentol [endoplasmic reticulum] + NADP+ [endoplasmic reticulum] | several | - | - | -
(No8) | 1.55183e-06 prot_Q96NR8 [extracellular] + pmet_HMR_1813 [endoplasmic reticulum] -> 5beta-cholestane-3alpha,7alpha,12alpha,24s,25-pentol [endoplasmic reticulum] + NADP+ [endoplasmic reticulum] | several | - | - | -
(No9) | 1.55183e-06 prot_Q8N4T8 [extracellular] + pmet_HMR_1813 [endoplasmic reticulum] -> 5beta-cholestane-3alpha,7alpha,12alpha,24s,25-pentol [endoplasmic reticulum] + NADP+ [endoplasmic reticulum] | several | - | - | -
(No10) | 1.55183e-06 prot_Q13363 [extracellular] + pmet_HMR_1813 [endoplasmic reticulum] -> 5beta-cholestane-3alpha,7alpha,12alpha,24s,25-pentol [endoplasmic reticulum] + NADP+ [endoplasmic reticulum] | several | - | - | -
(No11) | 1.55183e-06 prot_Q8NBN7 [extracellular] + pmet_HMR_1813 [endoplasmic reticulum] -> 5beta-cholestane-3alpha,7alpha,12alpha,24s,25-pentol [endoplasmic reticulum] + NADP+ [endoplasmic reticulum] | several | - | - | -
(No12) | 2.00997e-07 prot_Q9BUT1 [extracellular] + pmet_HMR_1813 [endoplasmic reticulum] -> 5beta-cholestane-3alpha,7alpha,12alpha,24s,25-pentol [endoplasmic reticulum] + NADP+ [endoplasmic reticulum] | several | - | - | -
(No13) | 1.55183e-06 prot_Q7Z5J1 [extracellular] + pmet_HMR_1813 [endoplasmic reticulum] -> 5beta-cholestane-3alpha,7alpha,12alpha,24s,25-pentol [endoplasmic reticulum] + NADP+ [endoplasmic reticulum] | several | - | - | -
(No14) | 1.55183e-06 prot_Q8NEX9 [extracellular] + pmet_HMR_1813 [endoplasmic reticulum] -> 5beta-cholestane-3alpha,7alpha,12alpha,24s,25-pentol [endoplasmic reticulum] + NADP+ [endoplasmic reticulum] | several | - | - | -
(No15) | 0.0138889 prot_Q8N3Y7 [extracellular] + pmet_HMR_1813 [endoplasmic reticulum] -> 5beta-cholestane-3alpha,7alpha,12alpha,24s,25-pentol [endoplasmic reticulum] + NADP+ [endoplasmic reticulum] | several | - | - | -
(No16) | 1.55183e-06 prot_P80365 [extracellular] + pmet_HMR_1813 [endoplasmic reticulum] -> 5beta-cholestane-3alpha,7alpha,12alpha,24s,25-pentol [endoplasmic reticulum] + NADP+ [endoplasmic reticulum] | several | - | - | -
(No17) | 1.55183e-06 prot_A6NKP2 [extracellular] + pmet_HMR_1813 [endoplasmic reticulum] -> 5beta-cholestane-3alpha,7alpha,12alpha,24s,25-pentol [endoplasmic reticulum] + NADP+ [endoplasmic reticulum] | several | - | - | -
(No18) | 1.55183e-06 prot_Q8WUS8 [extracellular] + pmet_HMR_1813 [endoplasmic reticulum] -> 5beta-cholestane-3alpha,7alpha,12alpha,24s,25-pentol [endoplasmic reticulum] + NADP+ [endoplasmic reticulum] | several | - | - | -
(No19) | 1.55183e-06 prot_Q9NZC7 [extracellular] + pmet_HMR_1813 [endoplasmic reticulum] -> 5beta-cholestane-3alpha,7alpha,12alpha,24s,25-pentol [endoplasmic reticulum] + NADP+ [endoplasmic reticulum] | several | - | - | -
(No20) | 0.00019425 prot_Q04828 [extracellular] + pmet_HMR_1813 [endoplasmic reticulum] -> 5beta-cholestane-3alpha,7alpha,12alpha,24s,25-pentol [endoplasmic reticulum] + NADP+ [endoplasmic reticulum] | several | - | - | -
(No21) | 5.77741e-08 prot_P11766 [extracellular] + pmet_HMR_1813 [endoplasmic reticulum] -> 5beta-cholestane-3alpha,7alpha,12alpha,24s,25-pentol [endoplasmic reticulum] + NADP+ [endoplasmic reticulum] | several | - | - | -
(No22) | 1.55183e-06 prot_O60218 [extracellular] + pmet_HMR_1813 [endoplasmic reticulum] -> 5beta-cholestane-3alpha,7alpha,12alpha,24s,25-pentol [endoplasmic reticulum] + NADP+ [endoplasmic reticulum] | several | - | - | -
(No23) | 4.78927e-05 prot_Q8NBQ5 [extracellular] + pmet_HMR_1813 [endoplasmic reticulum] -> 5beta-cholestane-3alpha,7alpha,12alpha,24s,25-pentol [endoplasmic reticulum] + NADP+ [endoplasmic reticulum] | several | - | - | -
(No24) | 0.000661376 prot_P17516 [extracellular] + pmet_HMR_1813 [endoplasmic reticulum] -> 5beta-cholestane-3alpha,7alpha,12alpha,24s,25-pentol [endoplasmic reticulum] + NADP+ [endoplasmic reticulum] | several | - | - | -
(No25) | 4.78927e-05 prot_C9JRZ8 [extracellular] + pmet_HMR_1813 [endoplasmic reticulum] -> 5beta-cholestane-3alpha,7alpha,12alpha,24s,25-pentol [endoplasmic reticulum] + NADP+ [endoplasmic reticulum] | several | - | - | -
(No26) | 1.55183e-06 prot_Q9HBH5 [extracellular] + pmet_HMR_1813 [endoplasmic reticulum] -> 5beta-cholestane-3alpha,7alpha,12alpha,24s,25-pentol [endoplasmic reticulum] + NADP+ [endoplasmic reticulum] | several | - | - | -
(No1) | 0.000178148 prot_Q9Y2P5 [extracellular] + pmet_HMR_1832 [cytosol] -> AMP [cytosol] + deoxycholoyl-CoA [cytosol] + PPi [cytosol] | several | - | - | -
(No2) | 0.00957854 prot_O14975 [extracellular] + pmet_HMR_1832 [cytosol] -> AMP [cytosol] + deoxycholoyl-CoA [cytosol] + PPi [cytosol] | several | - | - | -
(No1) | 0.000178148 prot_Q9Y2P5 [extracellular] + pmet_HMR_1833 [endoplasmic reticulum] -> AMP [endoplasmic reticulum] + deoxycholoyl-CoA [endoplasmic reticulum] + PPi [endoplasmic reticulum] | several | - | - | -
(No2) | 0.00957854 prot_O14975 [extracellular] + pmet_HMR_1833 [endoplasmic reticulum] -> AMP [endoplasmic reticulum] + deoxycholoyl-CoA [endoplasmic reticulum] + PPi [endoplasmic reticulum] | several | - | - | -
(No1) | H+ [endoplasmic reticulum] + lithocholate [endoplasmic reticulum] + NADPH [endoplasmic reticulum] + O2 [endoplasmic reticulum] + 0.000614915 prot_Q9UNU6 [extracellular] -> 3alpha,12alpha-dihydroxy-5beta-cholanate [endoplasmic reticulum] + H2O [endoplasmic reticulum] + NADP+ [endoplasmic reticulum] | several | - | - | -
(No1) | 8.41751e-07 prot_O00154 [extracellular] + pmet_HMR_3799 [mitochondria] -> CoA [mitochondria] + propanoate [mitochondria] | several | - | - | -
(No2) | 8.41751e-07 prot_P49753 [extracellular] + pmet_HMR_3799 [mitochondria] -> CoA [mitochondria] + propanoate [mitochondria] | several | - | - | -
(No3) | 8.41751e-07 prot_Q14032 [extracellular] + pmet_HMR_3799 [mitochondria] -> CoA [mitochondria] + propanoate [mitochondria] | several | - | - | -
(No4) | 8.41751e-07 prot_Q8N9L9 [extracellular] + pmet_HMR_3799 [mitochondria] -> CoA [mitochondria] + propanoate [mitochondria] | several | - | - | -
(No5) | 8.41751e-07 prot_Q86TX2 [extracellular] + pmet_HMR_3799 [mitochondria] -> CoA [mitochondria] + propanoate [mitochondria] | several | - | - | -
(No6) | 1.59642e-07 prot_Q3I5F7 [extracellular] + pmet_HMR_3799 [mitochondria] -> CoA [mitochondria] + propanoate [mitochondria] | several | - | - | -
(No1) | 3.6075e-05 prot_Q5IS68 [extracellular] + pmet_HMR_3910 [cytosol] -> CO2 [cytosol] + hypotaurine [cytosol] | several | - | - | -
(reversible) (No1) | hypotaurine [cytosol] + 5.14403e-05 prot_Q96SZ5 [extracellular] -> cysteamine [cytosol] + O2 [cytosol] | several | - | - | -
(No1) | cysteamine [cytosol] + O2 [cytosol] + 5.14403e-05 prot_Q96SZ5 [extracellular] -> hypotaurine [cytosol] | several | - | - | -
(No2) | 3.6075e-05 prot_Q05329 [extracellular] + pmet_HMR_3910 [cytosol] -> CO2 [cytosol] + hypotaurine [cytosol] | several | - | - | -
(No3) | pmet_HMR_3910 [cytosol] + 4.74024e-05 prot_Q9Y600 [extracellular] -> CO2 [cytosol] + hypotaurine [cytosol] | several | - | - | -
(No1) | 3.6075e-05 prot_Q5IS68 [extracellular] + pmet_HMR_8065 [cytosol] -> CO2 [cytosol] + taurine [cytosol] | several | - | - | -
(No2) | 3.6075e-05 prot_Q05329 [extracellular] + pmet_HMR_8065 [cytosol] -> CO2 [cytosol] + taurine [cytosol] | several | - | - | -
(No3) | 4.74024e-05 prot_Q9Y600 [extracellular] + pmet_HMR_8065 [cytosol] -> CO2 [cytosol] + taurine [cytosol] | several | - | - | -
(No1) | 0.000178148 prot_Q9Y2P5 [extracellular] + pmet_HMR_1848 [endoplasmic reticulum] -> ATP [endoplasmic reticulum] + cholate [endoplasmic reticulum] + CoA [endoplasmic reticulum] | several | - | - | -
(No1) | cholate [endoplasmic reticulum] + H2O [endoplasmic reticulum] + NADP+ [endoplasmic reticulum] + 0.00231481 prot_P22680 [extracellular] -> 3alpha,12alpha-dihydroxy-5beta-cholanate [endoplasmic reticulum] + H+ [endoplasmic reticulum] + NADPH [endoplasmic reticulum] + O2 [endoplasmic reticulum] | several | - | - | -
(No2) | 0.00957854 prot_O14975 [extracellular] + pmet_HMR_1848 [endoplasmic reticulum] -> ATP [endoplasmic reticulum] + cholate [endoplasmic reticulum] + CoA [endoplasmic reticulum] | several | - | - | -
(No1) | 0.0396825 prot_P19526 [extracellular] + pmet_HMR_8262 [Golgi apparatus] -> GDP [Golgi apparatus] + type I H glycolipid [Golgi apparatus] | several | - | - | -
(No1) | type I H glycolipid [Golgi apparatus] + UDP-N-acetyl-D-galactosamine [Golgi apparatus] + 3.65497e-05 prot_P16442 [extracellular] -> type I A glycolipid [Golgi apparatus] + UDP [Golgi apparatus] | several | - | - | -
(No1) | type I H glycolipid [Golgi apparatus] + UDP-galactose [Golgi apparatus] + 5.34188e-05 prot_P16442 [extracellular] -> type I B glycolipid [Golgi apparatus] + UDP [Golgi apparatus] | several | - | - | -
(No2) | 0.0396825 prot_Q10981 [extracellular] + pmet_HMR_8262 [Golgi apparatus] -> GDP [Golgi apparatus] + type I H glycolipid [Golgi apparatus] | several | - | - | -
(No1) | 3.46356e-05 prot_Q11128 [extracellular] + pmet_HMR_8264 [Golgi apparatus] -> fucacgalfucgalacglcgalgluside heparan sulfate [Golgi apparatus] + GDP [Golgi apparatus] | several | - | - | -
(No2) | 3.46356e-05 prot_P51993 [extracellular] + pmet_HMR_8264 [Golgi apparatus] -> fucacgalfucgalacglcgalgluside heparan sulfate [Golgi apparatus] + GDP [Golgi apparatus] | several | - | - | -
(No3) | 3.46356e-05 prot_P21217 [extracellular] + pmet_HMR_8264 [Golgi apparatus] -> fucacgalfucgalacglcgalgluside heparan sulfate [Golgi apparatus] + GDP [Golgi apparatus] | several | - | - | -
(No1) | 3.46356e-05 prot_Q11128 [extracellular] + pmet_HMR_8268 [Golgi apparatus] -> fucgalfucgalacglcgalgluside heparan sulfate [Golgi apparatus] + GDP [Golgi apparatus] | several | - | - | -
(No2) | 3.46356e-05 prot_P51993 [extracellular] + pmet_HMR_8268 [Golgi apparatus] -> fucgalfucgalacglcgalgluside heparan sulfate [Golgi apparatus] + GDP [Golgi apparatus] | several | - | - | -
(No3) | 3.46356e-05 prot_P21217 [extracellular] + pmet_HMR_8268 [Golgi apparatus] -> fucgalfucgalacglcgalgluside heparan sulfate [Golgi apparatus] + GDP [Golgi apparatus] | several | - | - | -
(No1) | 3.46356e-05 prot_Q11128 [extracellular] + pmet_HMR_8271 [Golgi apparatus] -> GDP [Golgi apparatus] + glycolipid [Golgi apparatus] | several | - | - | -
(No2) | 3.46356e-05 prot_P51993 [extracellular] + pmet_HMR_8271 [Golgi apparatus] -> GDP [Golgi apparatus] + glycolipid [Golgi apparatus] | several | - | - | -
(No3) | 3.46356e-05 prot_P21217 [extracellular] + pmet_HMR_8271 [Golgi apparatus] -> GDP [Golgi apparatus] + glycolipid [Golgi apparatus] | several | - | - | -
(No1) | 3.46356e-05 prot_Q11128 [extracellular] + pmet_HMR_8274 [Golgi apparatus] -> GDP [Golgi apparatus] + glycolipid [Golgi apparatus] | several | - | - | -
(No2) | 3.46356e-05 prot_P51993 [extracellular] + pmet_HMR_8274 [Golgi apparatus] -> GDP [Golgi apparatus] + glycolipid [Golgi apparatus] | several | - | - | -
(No3) | 3.46356e-05 prot_P21217 [extracellular] + pmet_HMR_8274 [Golgi apparatus] -> GDP [Golgi apparatus] + glycolipid [Golgi apparatus] | several | - | - | -
(No1) | 0.0396825 prot_P19526 [extracellular] + pmet_HMR_8280 [Golgi apparatus] -> GDP [Golgi apparatus] + type II H glycolipid [Golgi apparatus] | several | - | - | -
(No1) | type II H glycolipid [Golgi apparatus] + UDP-galactose [Golgi apparatus] + 5.34188e-05 prot_P16442 [extracellular] -> galfuc12gal14acglcgalgluside heparan sulfate [Golgi apparatus] + UDP [Golgi apparatus] | several | - | - | -
(No1) | type II H glycolipid [Golgi apparatus] + UDP-N-acetyl-D-galactosamine [Golgi apparatus] + 3.65497e-05 prot_P16442 [extracellular] -> acgalfuc12gal14acglcgalgluside heparan sulfate [Golgi apparatus] + UDP [Golgi apparatus] | several | - | - | -
(No1) | acgalfuc12gal14acglcgalgluside heparan sulfate [Golgi apparatus] + UDP-galactose [Golgi apparatus] + 0.00156937 prot_Q9Y2A9 [extracellular] -> galacgalfuc12gal14acglcgalgluside heparan sulfate [Golgi apparatus] + UDP [Golgi apparatus] | several | - | - | -
(No1) | GDP-L-fucose [Golgi apparatus] + type II H glycolipid [Golgi apparatus] + 0.0396825 prot_Q9Y231 [extracellular] -> GDP [Golgi apparatus] + glycolipid [Golgi apparatus] | several | - | - | -
(No2) | 0.0396825 prot_Q10981 [extracellular] + pmet_HMR_8280 [Golgi apparatus] -> GDP [Golgi apparatus] + type II H glycolipid [Golgi apparatus] | several | - | - | -
(No1) | 0.0396825 prot_P19526 [extracellular] + pmet_HMR_8286 [Golgi apparatus] -> GDP [Golgi apparatus] + type III H glycolipid [Golgi apparatus] | several | - | - | -
(No1) | type III H glycolipid [Golgi apparatus] + UDP-N-acetyl-D-galactosamine [Golgi apparatus] + 3.65497e-05 prot_P16442 [extracellular] -> type III A glycolipid [Golgi apparatus] + UDP [Golgi apparatus] | several | - | - | -
(No2) | 0.0396825 prot_Q10981 [extracellular] + pmet_HMR_8286 [Golgi apparatus] -> GDP [Golgi apparatus] + type III H glycolipid [Golgi apparatus] | several | - | - | -
(No1) | 0.0396825 prot_P19526 [extracellular] + pmet_HMR_8291 [Golgi apparatus] -> GDP [Golgi apparatus] + VI2Fuc-nLc6 [Golgi apparatus] | several | - | - | -
(No1) | UDP-N-acetyl-D-galactosamine [Golgi apparatus] + VI2Fuc-nLc6 [Golgi apparatus] + 3.65497e-05 prot_P16442 [extracellular] -> acgalfucgalacglcgal14acglcgalgluside heparan sulfate [Golgi apparatus] + UDP [Golgi apparatus] | several | - | - | -
(No1) | acgalfucgalacglcgal14acglcgalgluside heparan sulfate [Golgi apparatus] + UDP-galactose [Golgi apparatus] + 0.00156937 prot_Q9Y2A9 [extracellular] -> galacgalfucgalacglcgal14acglcgalgluside heparan sulfate [Golgi apparatus] + UDP [Golgi apparatus] | several | - | - | -
(No1) | UDP-galactose [Golgi apparatus] + VI2Fuc-nLc6 [Golgi apparatus] + 5.34188e-05 prot_P16442 [extracellular] -> galfucgalacglcgal14acglcgalgluside heparan sulfate [Golgi apparatus] + UDP [Golgi apparatus] | several | - | - | -
(No1) | GDP-L-fucose [Golgi apparatus] + VI2Fuc-nLc6 [Golgi apparatus] + 0.0396825 prot_Q9Y231 [extracellular] -> fucfucgalacglcgal14acglcgalgluside heparan sulfate [Golgi apparatus] + GDP [Golgi apparatus] | several | - | - | -
(No1) | fucfucgalacglcgal14acglcgalgluside heparan sulfate [Golgi apparatus] + GDP-L-fucose [Golgi apparatus] + 0.0396825 prot_Q9Y231 [extracellular] -> fucfucfucgalacglcgal14acglcgalgluside heparan sulfate [Golgi apparatus] + GDP [Golgi apparatus] | several | - | - | -
(No2) | 0.0396825 prot_Q10981 [extracellular] + pmet_HMR_8291 [Golgi apparatus] -> GDP [Golgi apparatus] + VI2Fuc-nLc6 [Golgi apparatus] | several | - | - | -
(No1) | 0.0396825 prot_P19526 [extracellular] + pmet_HMR_8294 [Golgi apparatus] -> fucgalacgalfucgalacglcgal14acglcgalgluside heparan sulfate [Golgi apparatus] + GDP [Golgi apparatus] | several | - | - | -
(No1) | fucgalacgalfucgalacglcgal14acglcgalgluside heparan sulfate [Golgi apparatus] + UDP-N-acetyl-D-galactosamine [Golgi apparatus] + 3.65497e-05 prot_P16442 [extracellular] -> type IIIAb [Golgi apparatus] + UDP [Golgi apparatus] | several | - | - | -
(No2) | 0.0396825 prot_Q10981 [extracellular] + pmet_HMR_8294 [Golgi apparatus] -> fucgalacgalfucgalacglcgal14acglcgalgluside heparan sulfate [Golgi apparatus] + GDP [Golgi apparatus] | several | - | - | -
(No1) | 0.0793651 prot_P19526 [extracellular] + pmet_HMR_8301 [Golgi apparatus] -> fucfucgalacglcgalacglcgal14acglcgalgluside heparan sulfate [Golgi apparatus] + 2 GDP [Golgi apparatus] | several | - | - | -
(No1) | fucfucgalacglcgalacglcgal14acglcgalgluside heparan sulfate [Golgi apparatus] + 2 UDP-galactose [Golgi apparatus] + 0.000106838 prot_P16442 [extracellular] -> galgalfucfucgalacglcgalacglcgal14acglcgalgluside heparan sulfate [Golgi apparatus] + 2 UDP [Golgi apparatus] | several | - | - | -
(No2) | 0.0793651 prot_Q10981 [extracellular] + pmet_HMR_8301 [Golgi apparatus] -> fucfucgalacglcgalacglcgal14acglcgalgluside heparan sulfate [Golgi apparatus] + 2 GDP [Golgi apparatus] | several | - | - | -
(No1) | nLc6Cer [Golgi apparatus] + UDP-N-acetylglucosamine [Golgi apparatus] + 0.00156937 prot_Q9NY97 [extracellular] -> nLc7Cer [Golgi apparatus] + UDP [Golgi apparatus] | several | - | - | -
(No1) | nLc7Cer [Golgi apparatus] + UDP-galactose [Golgi apparatus] + 0.00156937 prot_Q9Y2A9 [extracellular] -> nLc8Cer [Golgi apparatus] + UDP [Golgi apparatus] | several | - | - | -
(No1) | GDP-L-fucose [Golgi apparatus] + nLc8Cer [Golgi apparatus] + 0.0396825 prot_Q9Y231 [extracellular] -> fucgalacglc13galacglcgal14acglcgalgluside heparan sulfate [Golgi apparatus] + GDP [Golgi apparatus] | several | - | - | -
(No1) | fucgalacglc13galacglcgal14acglcgalgluside heparan sulfate [Golgi apparatus] + GDP-L-fucose [Golgi apparatus] + 0.0396825 prot_Q9Y231 [extracellular] -> fucfucgalacglc13galacglcgal14acglcgalgluside heparan sulfate [Golgi apparatus] + GDP [Golgi apparatus] | several | - | - | -
(No1) | fucfucgalacglc13galacglcgal14acglcgalgluside heparan sulfate [Golgi apparatus] + GDP-L-fucose [Golgi apparatus] + 0.0396825 prot_Q9Y231 [extracellular] -> fucfucfucgalacglc13galacglcgal14acglcgalgluside heparan sulfate [Golgi apparatus] + GDP [Golgi apparatus] | several | - | - | -
(No1) | nLc6Cer [Golgi apparatus] + UDP-N-acetylglucosamine [Golgi apparatus] + 0.000298686 prot_Q8N0V5 [extracellular] -> G00077 [Golgi apparatus] + UDP [Golgi apparatus] | several | - | - | -
(No1) | G00077 [Golgi apparatus] + UDP-galactose [Golgi apparatus] + 0.00156937 prot_Q9Y2A9 [extracellular] -> iso-nLc8Cer [cytosol] + UDP [Golgi apparatus] | several | - | - | -
(No1) | 8.68056e-06 prot_Q11206 [extracellular] + pmet_HMR_8318 [Golgi apparatus] -> acngalacglcgalgluside heparan sulfate [Golgi apparatus] + CMP [Golgi apparatus] | several | - | - | -
(No1) | acngalacglcgalgluside heparan sulfate [Golgi apparatus] + GDP-L-fucose [Golgi apparatus] + 3.46356e-05 prot_P21217 [extracellular] -> GDP [Golgi apparatus] + IV3Neu5Ac,III4Fuc-Lc4Cer [Golgi apparatus] | several | - | - | -
(No2) | 8.68056e-06 prot_Q11203 [extracellular] + pmet_HMR_8318 [Golgi apparatus] -> acngalacglcgalgluside heparan sulfate [Golgi apparatus] + CMP [Golgi apparatus] | several | - | - | -
(No1) | GDP-L-fucose [Golgi apparatus] + nLc6Cer [Golgi apparatus] + 0.0396825 prot_Q9Y231 [extracellular] -> GDP [Golgi apparatus] + V3Fuc-nLc6Cer [Golgi apparatus] | several | - | - | -
(No1) | GDP-L-fucose [Golgi apparatus] + V3Fuc-nLc6Cer [Golgi apparatus] + 0.0396825 prot_Q9Y231 [extracellular] -> fucfuc132galacglcgal14acglcgalgluside heparan sulfate [Golgi apparatus] + GDP [Golgi apparatus] | several | - | - | -
(No1) | GDP-L-fucose [Golgi apparatus] + nLc6Cer [Golgi apparatus] + 0.0396825 prot_Q9Y231 [extracellular] -> GDP [Golgi apparatus] + III3Fuc-nLc6Cer [Golgi apparatus] | several | - | - | -
(No1) | CMP-N-acetylneuraminate [Golgi apparatus] + nLc6Cer [Golgi apparatus] + 8.68056e-06 prot_Q9Y274 [extracellular] -> CMP [Golgi apparatus] + VI3NeuAc-nLc6Cer [Golgi apparatus] | several | - | - | -
(No1) | 1.08932e-06 prot_O75874 [extracellular] + pmet_HMR_0712 [peroxisome] -> AKG [peroxisome] + CO2 [peroxisome] + H+ [peroxisome] + NADPH [peroxisome] | several | - | - | -
(No2) | 1.08932e-06 prot_P48735 [extracellular] + pmet_HMR_0712 [peroxisome] -> AKG [peroxisome] + CO2 [peroxisome] + H+ [peroxisome] + NADPH [peroxisome] | several | - | - | -
(No1) | pmet_HMR_3992 [cytosol] + 9.25926e-07 prot_Q7L1T6 [extracellular] -> 2 ferrocytochrome B5 [cytosol] + NAD+ [cytosol] | several | - | - | -
(No2) | pmet_HMR_3992 [cytosol] + 9.25926e-07 prot_P00387 [extracellular] -> 2 ferrocytochrome B5 [cytosol] + NAD+ [cytosol] | several | - | - | -
(No3) | pmet_HMR_3992 [cytosol] + 9.25926e-07 prot_Q9UHQ9 [extracellular] -> 2 ferrocytochrome B5 [cytosol] + NAD+ [cytosol] | several | - | - | -
(No4) | pmet_HMR_3992 [cytosol] + 9.25926e-07 prot_Q6BCY4 [extracellular] -> 2 ferrocytochrome B5 [cytosol] + NAD+ [cytosol] | several | - | - | -
(No5) | pmet_HMR_3992 [cytosol] + 9.25926e-07 prot_Q6IPT4 [extracellular] -> 2 ferrocytochrome B5 [cytosol] + NAD+ [cytosol] | several | - | - | -
(No1) | 9.61169e-07 prot_P15309 [extracellular] + pmet_HMR_4252 [cytosol] -> nicotinate D-ribonucleoside [cytosol] + Pi [cytosol] | several | - | - | -
(No1) | nicotinate D-ribonucleoside [cytosol] + Pi [cytosol] + 2.52525e-06 prot_P00491 [extracellular] -> H+ [cytosol] + nicotinate [cytosol] + ribose-1-phosphate [cytosol] | several | - | - | -
(No2) | 9.61169e-07 prot_P49902 [extracellular] + pmet_HMR_4252 [cytosol] -> nicotinate D-ribonucleoside [cytosol] + Pi [cytosol] | several | - | - | -
(No3) | 9.61169e-07 prot_Q9BXI3 [extracellular] + pmet_HMR_4252 [cytosol] -> nicotinate D-ribonucleoside [cytosol] + Pi [cytosol] | several | - | - | -
(No4) | 9.61169e-07 prot_Q9H0P0 [extracellular] + pmet_HMR_4252 [cytosol] -> nicotinate D-ribonucleoside [cytosol] + Pi [cytosol] | several | - | - | -
(No5) | 2.86074e-07 prot_Q8TCD5 [extracellular] + pmet_HMR_4252 [cytosol] -> nicotinate D-ribonucleoside [cytosol] + Pi [cytosol] | several | - | - | -
(No6) | 9.61169e-07 prot_P21589 [extracellular] + pmet_HMR_4252 [cytosol] -> nicotinate D-ribonucleoside [cytosol] + Pi [cytosol] | several | - | - | -
(No7) | 9.61169e-07 prot_Q969T7 [extracellular] + pmet_HMR_4252 [cytosol] -> nicotinate D-ribonucleoside [cytosol] + Pi [cytosol] | several | - | - | -
(No8) | 2.86074e-07 prot_Q9NYW8 [extracellular] + pmet_HMR_4252 [cytosol] -> nicotinate D-ribonucleoside [cytosol] + Pi [cytosol] | several | - | - | -
(No9) | 9.61169e-07 prot_Q96P26 [extracellular] + pmet_HMR_4252 [cytosol] -> nicotinate D-ribonucleoside [cytosol] + Pi [cytosol] | several | - | - | -
(No10) | 2.86074e-07 prot_Q9NPB1 [extracellular] + pmet_HMR_4252 [cytosol] -> nicotinate D-ribonucleoside [cytosol] + Pi [cytosol] | several | - | - | -
(No1) | pmet_HMR_4255 [cytosol] + 0.111111 prot_Q9BQG2 [extracellular] -> AMP [cytosol] + nicotinate ribonucleotide [cytosol] | several | - | - | -
(No2) | 4.2735e-07 prot_O14638 [extracellular] + pmet_HMR_4255 [cytosol] -> AMP [cytosol] + nicotinate ribonucleotide [cytosol] | several | - | - | -
(No3) | 4.2735e-07 prot_P22413 [extracellular] + pmet_HMR_4255 [cytosol] -> AMP [cytosol] + nicotinate ribonucleotide [cytosol] | several | - | - | -
(No1) | pmet_HMR_4257 [cytosol] + 5.15358e-06 prot_Q9BZQ4 [extracellular] -> deamido-NAD [cytosol] + PPi [cytosol] | several | - | - | -
(No1) | ATP [cytosol] + deamido-NAD [cytosol] + NH3 [cytosol] + 9.57854e-05 prot_Q6IA69 [extracellular] -> AMP [cytosol] + NAD+ [cytosol] + PPi [cytosol] | several | - | - | -
(No2) | pmet_HMR_4257 [cytosol] + 5.15358e-06 prot_Q96T66 [extracellular] -> deamido-NAD [cytosol] + PPi [cytosol] | several | - | - | -
(No3) | pmet_HMR_4257 [cytosol] + 5.15358e-06 prot_Q9HAN9 [extracellular] -> deamido-NAD [cytosol] + PPi [cytosol] | several | - | - | -
(No1) | H2O [cytosol] + NAD+ [cytosol] + 1.66334 prot_Q9BQG2 [extracellular] -> AMP [cytosol] + H+ [cytosol] + nicotinamide D-ribonucleotide [cytosol] | several | - | - | -
(No1) | 9.61169e-07 prot_P15309 [extracellular] + pmet_HMR_4264 [cytosol] -> nicotinamide ribonucleoside [cytosol] + Pi [cytosol] | several | - | - | -
(No2) | 9.61169e-07 prot_P49902 [extracellular] + pmet_HMR_4264 [cytosol] -> nicotinamide ribonucleoside [cytosol] + Pi [cytosol] | several | - | - | -
(No3) | 9.61169e-07 prot_Q9BXI3 [extracellular] + pmet_HMR_4264 [cytosol] -> nicotinamide ribonucleoside [cytosol] + Pi [cytosol] | several | - | - | -
(No4) | 9.61169e-07 prot_Q9H0P0 [extracellular] + pmet_HMR_4264 [cytosol] -> nicotinamide ribonucleoside [cytosol] + Pi [cytosol] | several | - | - | -
(No5) | 2.86074e-07 prot_Q8TCD5 [extracellular] + pmet_HMR_4264 [cytosol] -> nicotinamide ribonucleoside [cytosol] + Pi [cytosol] | several | - | - | -
(No6) | 9.61169e-07 prot_P21589 [extracellular] + pmet_HMR_4264 [cytosol] -> nicotinamide ribonucleoside [cytosol] + Pi [cytosol] | several | - | - | -
(No7) | 9.61169e-07 prot_Q969T7 [extracellular] + pmet_HMR_4264 [cytosol] -> nicotinamide ribonucleoside [cytosol] + Pi [cytosol] | several | - | - | -
(No8) | 9.61169e-07 prot_Q96P26 [extracellular] + pmet_HMR_4264 [cytosol] -> nicotinamide ribonucleoside [cytosol] + Pi [cytosol] | several | - | - | -
(No9) | 2.86074e-07 prot_Q9NPB1 [extracellular] + pmet_HMR_4264 [cytosol] -> nicotinamide ribonucleoside [cytosol] + Pi [cytosol] | several | - | - | -
(No1) | pmet_HMR_4265 [cytosol] + 0.000163399 prot_Q9NPI5 [extracellular] -> ADP [cytosol] + H+ [cytosol] + nicotinamide D-ribonucleotide [cytosol] | several | - | - | -
(No2) | pmet_HMR_4265 [cytosol] + 0.000163399 prot_Q9NWW6 [extracellular] -> ADP [cytosol] + H+ [cytosol] + nicotinamide D-ribonucleotide [cytosol] | several | - | - | -
(No1) | 5.15358e-06 prot_Q9BZQ4 [extracellular] + pmet_HMR_4267 [mitochondria] -> NAD+ [mitochondria] + PPi [mitochondria] | several | - | - | -
(No2) | 5.15358e-06 prot_Q96T66 [extracellular] + pmet_HMR_4267 [mitochondria] -> NAD+ [mitochondria] + PPi [mitochondria] | several | - | - | -
(No3) | 5.15358e-06 prot_Q9HAN9 [extracellular] + pmet_HMR_4267 [mitochondria] -> NAD+ [mitochondria] + PPi [mitochondria] | several | - | - | -
(No1) | pmet_HMR_4268 [mitochondria] + 6.55136e-07 prot_O95544 [extracellular] -> ADP [mitochondria] + NADP+ [mitochondria] | several | - | - | -
(No2) | pmet_HMR_4268 [mitochondria] + 6.55136e-07 prot_Q4G0N4 [extracellular] -> ADP [mitochondria] + NADP+ [mitochondria] | several | - | - | -
(No1) | 6.55136e-07 prot_O95544 [extracellular] + pmet_HMR_4269 [cytosol] -> ADP [cytosol] + NADP+ [cytosol] | several | - | - | -
(No2) | 6.55136e-07 prot_Q4G0N4 [extracellular] + pmet_HMR_4269 [cytosol] -> ADP [cytosol] + NADP+ [cytosol] | several | - | - | -
(No1) | 9.61169e-07 prot_P15309 [extracellular] + pmet_HMR_4270 [cytosol] -> NAD+ [cytosol] + Pi [cytosol] | several | - | - | -
(No2) | pmet_HMR_4270 [cytosol] + 1.15741e-06 prot_P13686 [extracellular] -> NAD+ [cytosol] + Pi [cytosol] | several | - | - | -
(No3) | 1.07666e-06 prot_P24666 [extracellular] + pmet_HMR_4270 [cytosol] -> NAD+ [cytosol] + Pi [cytosol] | several | - | - | -
(No4) | pmet_HMR_4270 [cytosol] + 6.03865e-06 prot_Q8TE99 [extracellular] -> NAD+ [cytosol] + Pi [cytosol] | several | - | - | -
(No5) | pmet_HMR_4270 [cytosol] + 1.15741e-06 prot_Q9NPH0 [extracellular] -> NAD+ [cytosol] + Pi [cytosol] | several | - | - | -
(No6) | pmet_HMR_4270 [cytosol] + 1.15741e-06 prot_Q6ZNF0 [extracellular] -> NAD+ [cytosol] + Pi [cytosol] | several | - | - | -
(No1) | H+ [cytosol] + NADH [mitochondria] + NADP+ [mitochondria] + 3.39997e-06 prot_Q13423 [extracellular] -> H+ [mitochondria] + NAD+ [mitochondria] + NADPH [mitochondria] | several | - | - | -
(No1) | 6.55136e-07 prot_O95544 [extracellular] + pmet_HMR_4279 [nucleus] -> ADP [nucleus] + NADP+ [nucleus] | several | - | - | -
(No2) | 6.55136e-07 prot_Q4G0N4 [extracellular] + pmet_HMR_4279 [nucleus] -> ADP [nucleus] + NADP+ [nucleus] | several | - | - | -
(No1) | 4.79754e-06 prot_P28907 [extracellular] + pmet_HMR_7143 [cytosol] -> ADP-ribose [cytosol] + H+ [cytosol] + nicotinamide [cytosol] | several | - | - | -

Subsystem: Transport